257309.4 (emmamglass/PATHGENN): Tryptophan metabolism
Organism: Corynebacterium diphtheriae NCTC 13129
8 reactions and 8 genes.
The model file names no subsystems; reactions are grouped by the subsystem or pathway that their identifiers have in BiGG, VMH, KEGG or MetaCyc, so a group may be only a fragment of its pathway.
Identifiers like cee:CENDO_11020 are KEGG genes, often of other species, which seem to stand in for this genome's matching genes.

1. 2-Amino-3-carboxymuconate semialdehyde carboxy-lyase (rxn03003_c), EC 4.1.1.45
   2-Amino-3-carboxymuconate semialdehyde + H+ => 2-Aminomuconate semialdehyde + CO2  (cytosol)
   Genes: cee:CENDO_11020

2. Hydorogen-peroxide:hydrogen-peroxide oxidoreductase (rxn11962_c), EC 1.11.1.21, 1.11.1.6
   2 3-Hydroxyanthranilate + 4 O2 => 2 O2- + Cinnavalininate + 2 H2O2 + 2 H+  (cytosol)
   Genes: rsa:RSal33209_0845 or cdi:DIP0281

3. Indole Acetamide Hydrolase (rxn38702_c), EC 3.5.1.4
   Indole-3-acetamide + H2O => Indoleacetate + NH3  (cytosol)
   Genes: lagg:B0E33_10030 or cmd:B841_12100

4. 2-Oxoadipate Dehydrogenase Complex (rxn33618_c), EC 1.2.4.2, 1.8.1.4, 2.3.1.61
   NAD + CoA + 2-Oxoadipate <=> Glutaryl-CoA + NADH + CO2  (cytosol)
   Genes: cdi:DIP1002

5. Arylformamidase (rxn34212_c), EC 3.5.1.9
   N-Formylkynurenine + H2O <=> L-Kynurenine + Formate + H+  (cytosol)
   Genes: htq:FRZ44_18740

6. Aryl-formylamine amidohydrolase (rxn03362_c), EC 3.5.1.9
   5-Hydroxy-N-formylkynurenine + H2O <=> 5-Hydroxykynurenine + Formate + H+  (cytosol)
   Genes: htq:FRZ44_18740

7. N-Formylanthranilate amidohydrolase (rxn00729_c), EC 3.5.1.9
   Formylanthranilate + H2O <=> Formate + H+ + Anthranilate  (cytosol)
   Genes: htq:FRZ44_18740

8. 2-Aminomuconate Aminohydrolase (rxn02743_c), EC 3.5.99.5
   o-Aminomuconate + H2O => 4-Oxalocrotonate + NH3  (cytosol)
   Genes: sufl:FIL70_14010

Genes: cee:CENDO_11020, rsa:RSal33209_0845, cdi:DIP0281, lagg:B0E33_10030, cmd:B841_12100, cdi:DIP1002, htq:FRZ44_18740, sufl:FIL70_14010